Atrazine degradation in Lacticaseibacillus paracasei subsp. paracasei ATCC 25302 = DSM 5622 = JCM 8130
Subsystem of Lactobacillus paracasei subsp. paracasei JCM 8130 (Tjmoutinho/Lactobacillus), a genome-scale metabolic model of Lacticaseibacillus paracasei subsp. paracasei ATCC 25302 = DSM 5622 = JCM 8130. It holds 4 reactions and 2 genes.
The model file names no subsystems; reactions are grouped by the subsystem or pathway that their identifiers have in BiGG, VMH, KEGG or MetaCyc, so a group may be only a fragment of its pathway.

- H2O + H+ + Cyromazine <=> NH3 + N-Cyclopropylammeline in the cytosol. rxn04779 (EC 3.5.4.-), encoded by 1226298_._3_._peg_._1461.
- H2O + H+ + N-Cyclopropylammeline <=> NH3 + N-Cyclopropylammelide in the cytosol. rxn04780 (EC 3.5.4.-), encoded by 1226298_._3_._peg_._1461.
- H2O + H+ + N-Cyclopropylammelide <=> Cyanuric acid + Cyclopropylamine in the cytosol. rxn04781 (EC 3.5.4.-), encoded by 1226298_._3_._peg_._1461.
- H2O + Biuret <=> NH3 + Allophanate in the cytosol. biuret amidohydrolase (EC 3.5.1.84), encoded by 1226298_._3_._peg_._1288.